The Consensus Genome-Scale Metabolic Model of Yeast (tkn-tub/bioelectrodynamics): Transport [m, mm]
Organism: Saccharomyces cerevisiae S288C
6 reactions and 3 genes.

1. H+ transport, mitochondrion-mitochondrial membrane (r_3957)
   H+ [mitochondrion] ⇌ H+ [mitochondrial membrane]

2. glycerol 3-phosphate transport, mitochondrion-mitochondrial membrane (r_3958)
   glycerol 3-phosphate [mitochondrion] ⇌ glycerol 3-phosphate [mitochondrial membrane]

3. CMP transport, mitochondrion-mitochondrial membrane (r_3959)
   CMP [mitochondrion] ⇌ CMP [mitochondrial membrane]
   Genes: RIM2 [YBR192W]

4. CTP transport, mitochondrion-mitochondrial membrane (r_3960)
   CTP [mitochondrion] ⇌ CTP [mitochondrial membrane]
   Genes: RIM2 [YBR192W]

5. phosphate transport, mitochondrion-mitochondrial membrane (r_3961)
   phosphate [mitochondrion] ⇌ phosphate [mitochondrial membrane]
   Genes: PIC2 [YER053C] or MIR1 [YJR077C]

6. diphosphate transport, mitochondrion-mitochondrial membrane (r_3962)
   diphosphate [mitochondrion] ⇌ diphosphate [mitochondrial membrane]